Cobalamin transport and metabolism - Pedobacter sp. WC2423
KEGG pathway pedo04980
Organism: Pedobacter sp. WC2423 (Prokaryotes > Bacteria > Bacteroidota > Pedobacter)
Genes are placed on KEGG's reference pathway by orthology. The organism may not use every step.
Only part of this genome's gene assignments is listed here.
Class: Organismal Systems > Digestive system

## Interactions and regulation (reference wiring, genes placed by orthology)
* Key: -> activation, -| inhibition, => induced expression, =| repressed expression, --- binding, -+- dissociation, ..> indirect effect, -/- lost interaction, ... state change.
* Cobamide coenzyme --- meaB

## Genes
* metH (AB3G38_14685): 5-methyltetrahydrofolate--homocysteine methyltransferase [K00548; EC 2.1.1.13]
* meaB (AB3G38_17680): GTPase [K07588; EC 3.6.5.-]
